1207470.4 (emmamglass/PATHGENN): Arginine and proline metabolism
Organism: Streptococcus pyogenes M1 476
14 reactions and 15 genes.
The model file names no subsystems; reactions are grouped by the subsystem or pathway that their identifiers have in BiGG, VMH, KEGG or MetaCyc, so a group may be only a fragment of its pathway.
The model names genes by KEGG entries, such as car:cauri_1343. These are probably homologs, not this organism's own genes.

- Ornithine => L-Proline + NH3 in the cytosol. L-Ornithine Ammonia-Lyase (Cyclizing; L-Proline-Forming) (EC 4.3.1.12), encoded by car:cauri_1343.
- NADP + L-Proline <=> 1-Pyrroline-5-carboxylate + NADPH + 2 H+ in the cytosol. 1-pyrroline-5-carboxylate reductase (EC 1.5.1.2), encoded by spy:SPy_0112 or fpla:A4U99_07255.
- NAD + L-Proline <=> NADH + 2 H+ + 1-Pyrroline-5-carboxylate in the cytosol. 1-pyrroline-5-carboxylate reductase (EC 1.5.1.2), encoded by spy:SPy_0112 or fpla:A4U99_07255.
- L-Proline => D-Proline in the cytosol. Proline Racemase (EC 5.1.1.4), encoded by hdi:HDIA_0807.
- trans-4-Hydroxy-L-proline + NAD <=> 3-Hydroxy-L-1-pyrroline-5-carboxylate + NADH + 2 H+ in the cytosol. HPROa (EC 1.5.1.2), encoded by spy:SPy_0112 or fpla:A4U99_07255.
- NADP + trans-4-Hydroxy-L-proline <=> NADPH + 2 H+ + 3-Hydroxy-L-1-pyrroline-5-carboxylate in the cytosol. L-hydroxyproline dehydrogenase (NADP) (EC 1.5.1.2), encoded by spy:SPy_0112 or fpla:A4U99_07255.
- Allophanate + H2O + 3 H+ => 2 CO2 + 2 NH3 in the cytosol. Urea-1-carboxylate amidohydrolase (EC 3.5.1.54), encoded by ndp:E2C04_14660.
- ATP + L-Glutamate <=> L-Glutamyl 5-phosphate + ADP in the cytosol. ATP-L-glutamate 5-phosphotransferase (EC 2.7.2.11), encoded by spy:SPy_1672.
- NADPH + H+ + L-Glutamyl 5-phosphate => L-Glutamate5-semialdehyde + NADP + Phosphate in the cytosol. Glutamate-5-Semialdehyde Dehydrogenase, Glyoxysome (EC 1.2.1.41), encoded by sph:MGAS10270_Spy1488 or spy:SPy_1670.
- Creatinine + H2O <=> Creatine in the cytosol. Creatinine amidohydrolase (EC 3.5.2.10), encoded by crs:FQB35_12790.
- Carbamoylphosphate + Ornithine => Citrulline + Phosphate + H+ in the cytosol. Carbamoyl-phosphate:L-ornithine carbamoyltransferase (EC 2.1.3.3), encoded by spy:SPy_1544.
- 4-Guanidinobutanamide + H2O => 4-Guanidinobutanoate + NH3 in the cytosol. 4-Guanidinobutanamide amidohydrolase (EC 3.5.1.4), encoded by vei:Veis_0353 or spy:SPy_0902 or lagg:B0E33_10030.
- H2O + L-Arginine => NH3 + Citrulline in the cytosol. ARGININE-DEIMINASE-RXN (EC 3.5.3.6), encoded by spy:SPy_1547.
- Putrescine + Acetyl-CoA => N-Acetylputrescine + CoA + H+ in the cytosol. Acetyl-Coa:Putrescine N-Acetyltransferase (EC 2.3.1.57), encoded by fpe:Ferpe_0689.